A KEGG organism pathway
Organism: Rickettsia massiliae AZT80 (Prokaryotes > Bacteria > Alphaproteobacteria > Rickettsia)
Genes are placed on KEGG's reference pathway by orthology. The organism may not use every step.

[Genes]
RMB_02325: DNA polymerase III subunit epsilon [K02342; EC 2.7.7.7]
dnaE (RMB_01870): DNA polymerase III subunit alpha [K02337; EC 2.7.7.7]
RMB_01210: DNA polymerase III subunit delta' [K02341; EC 2.7.7.7]
holA (RMB_01370): DNA polymerase III subunit delta [K02340; EC 2.7.7.7]
RMB_07185: DNA polymerase III subunit chi [K02339; EC 2.7.7.7]
RMB_05115: DNA polymerase III subunit beta [K02338; EC 2.7.7.7]
RMB_03930: replicative DNA helicase [K02314; EC 5.6.2.3]
dnaG (RMB_07275): DNA primase [K02316; EC 2.7.7.101]
RMB_06930: single-stranded DNA-binding protein [K03111]
rnhA (RMB_02345): ribonuclease H [K03469; EC 3.1.26.4]
rnhB (RMB_01465): ribonuclease HII [K03470; EC 3.1.26.4]
ligA (RMB_02430): NAD-dependent DNA ligase LigA [K01972; EC 6.5.1.2]

This pathway is DNA replication - Rickettsia massiliae AZT80.
KEGG pathway rmi03030
Class: Genetic Information Processing > Replication and repair
